Cyanoamino acid metabolism in an organism or community that the file does not name
Subsystem of Model Exported from COBRA Toolbox (emilpaulitz/PCM), a genome-scale metabolic model of an organism or community that the file does not name. It holds 4 reactions.

1. L-asparagine amidohydrolase, EC 3.5.1.1, 3.5.1.38, 3.5.5.4
   H2O, water + L-Asparagine + 0.446751 prot_standard -> Aspartate + Ammonia  (chloroplast)
   Rhea 21016, 21017; KEGG R00485; MetaNetX MNXR192440
   Note: Evidence and GPR from Uniprot or BRENDA

2. L-asparagine hydro-lyase (3-cyanoalanine-forming), EC 3.5.5.4, 4.2.1.65
   H2O, water + 3-Cyano-L-alanine + 0.446751 prot_standard -> L-Asparagine  (chloroplast)
   Rhea 15385, 15386; KEGG R01267; MetaNetX MNXR106897
   Note: Evidence and GPR from Uniprot or BRENDA

3. L-cysteine hydrogen-sulfide-lyase (adding HCN), EC 4.4.1.9
   Cysteine + Hydrogen cyanide + 0.446751 prot_standard -> H+, proton + 3-Cyano-L-alanine + Hydrosulfide  (chloroplast)
   Rhea 17821, 17822; KEGG R03524; MetaNetX MNXR147877
   Note: Evidence and GPR from Uniprot or BRENDA

4. L-cysteine hydrogen-sulfide-lyase (adding HCN) (reversible), EC 4.4.1.9
   H+, proton + 3-Cyano-L-alanine + Hydrosulfide + 0.446751 prot_standard -> Cysteine + Hydrogen cyanide  (chloroplast)
   Rhea 17821, 17822; KEGG R03524; MetaNetX MNXR147877
   Note: Evidence and GPR from Uniprot or BRENDA